A KEGG organism pathway
Organism: Mycobacterium intracellulare subsp. yongonense (Prokaryotes > Bacteria > Actinomycetota > Mycobacterium)
Genes are placed on KEGG's reference pathway by orthology. The organism may not use every step.

Reactions:
- UDP-N-acetyl-alpha-D-glucosamine => UDP-N-acetyl-3-(1-carboxyvinyl)-D-glucosamine. Phosphoenolpyruvate + UDP-N-acetyl-alpha-D-glucosamine <=> UDP-N-acetyl-3-(1-carboxyvinyl)-D-glucosamine + Orthophosphate (R00660, EC 2.5.1.7). Catalysed by UDP-N-acetylglucosamine 1-carboxyvinyltransferase: OEM_13980.
- UDP-N-acetyl-3-(1-carboxyvinyl)-D-glucosamine => UDP-N-acetylmuramate. UDP-N-acetylmuramate + NAD+ <=> UDP-N-acetyl-3-(1-carboxyvinyl)-D-glucosamine + NADH + H+ (R03191, EC 1.3.1.98). Catalysed by UDP-N-acetylmuramate dehydrogenase: OEM_45750.
- UDP-N-acetylmuramate => UDP-N-acetylmuramoyl-L-alanine. ATP + UDP-N-acetylmuramate + L-Alanine <=> ADP + Orthophosphate + UDP-N-acetylmuramoyl-L-alanine (R03193, EC 6.3.2.8). Catalysed by UDP-N-acetylmuramate--alanine ligase: OEM_20960.
- UDP-N-acetylmuramoyl-L-alanine => UDP-N-acetylmuramoyl-L-alanyl-D-glutamate. ATP + UDP-N-acetylmuramoyl-L-alanine + D-Glutamate <=> ADP + Orthophosphate + UDP-N-acetylmuramoyl-L-alanyl-D-glutamate (R02783, EC 6.3.2.9). Catalysed by UDP-N-acetylmuramoylalanine--D-glutamate ligase: OEM_20930.
- UDP-N-acetylmuramoyl-L-alanyl-gamma-D-glutamyl-L-lysine + D-Alanyl-D-alanine => UDPMurNAc(oyl-L-Ala-D-gamma-Glu-L-Lys-D-Ala-D-Ala). ATP + UDP-N-acetylmuramoyl-L-alanyl-gamma-D-glutamyl-L-lysine + D-Alanyl-D-alanine <=> ADP + Orthophosphate + UDPMurNAc(oyl-L-Ala-D-gamma-Glu-L-Lys-D-Ala-D-Ala) (R04573, EC 6.3.2.10). Catalysed by UDP-N-acetylmuramoyl-tripeptide--D-alanyl-D-alanine ligase: OEM_20910.
- UDPMurNAc(oyl-L-Ala-D-gamma-Glu-L-Lys-D-Ala-D-Ala) + di-trans,poly-cis-Undecaprenyl phosphate => MurAc(oyl-L-Ala-D-gamma-Glu-L-Lys-D-Ala-D-Ala)-diphospho-undecaprenol. UDPMurNAc(oyl-L-Ala-D-gamma-Glu-L-Lys-D-Ala-D-Ala) + di-trans,poly-cis-Undecaprenyl phosphate <=> UMP + MurAc(oyl-L-Ala-D-gamma-Glu-L-Lys-D-Ala-D-Ala)-diphospho-undecaprenol (R05629, EC 2.7.8.13). Catalysed by phospho-N-acetylmuramoyl-pentapeptide-transferase: OEM_20920.
- MurAc(oyl-L-Ala-D-gamma-Glu-L-Lys-D-Ala-D-Ala)-diphospho-undecaprenol => Undecaprenyl-diphospho-N-acetylmuramoyl-(N-acetylglucosamine)-L-alanyl-gamma-D-glutamyl-L-lysyl-D-alanyl-D-alanine. MurAc(oyl-L-Ala-D-gamma-Glu-L-Lys-D-Ala-D-Ala)-diphospho-undecaprenol + UDP-N-acetyl-alpha-D-glucosamine <=> Undecaprenyl-diphospho-N-acetylmuramoyl-(N-acetylglucosamine)-L-alanyl-gamma-D-glutamyl-L-lysyl-D-alanyl-D-alanine + UDP (R05662, EC 2.4.1.227). Catalysed by UDP-N-acetylglucosamine--N-acetylmuramyl-(pentapeptide) pyrophosphoryl-undecaprenol N-acetylglucosamine transferase: OEM_20950.
- Undecaprenyl-diphospho-N-acetylmuramoyl-(N-acetylglucosamine)-L-alanyl-gamma-D-glutamyl-L-lysyl-D-alanyl-D-alanine => Undecaprenyl-diphospho-N-acetylmuramoyl-(N-acetylglucosamine)-L-alanyl-D-isoglutaminyl-L-lysyl-D-alanyl-D-alanine. ATP + Undecaprenyl-diphospho-N-acetylmuramoyl-(N-acetylglucosamine)-L-alanyl-gamma-D-glutamyl-L-lysyl-D-alanyl-D-alanine + Ammonia <=> ADP + Orthophosphate + Undecaprenyl-diphospho-N-acetylmuramoyl-(N-acetylglucosamine)-L-alanyl-D-isoglutaminyl-L-lysyl-D-alanyl-D-alanine (R05030, EC 6.3.5.13). Catalysed by lipid II isoglutaminyl synthase (glutamine-hydrolysing): OEM_03540; lipid II isoglutaminyl synthase (glutamine-hydrolysing): OEM_03550.
- UDP-N-acetylmuramoyl-L-alanyl-D-glutamate => UDP-N-acetylmuramoyl-L-alanyl-gamma-D-glutamyl-meso-2,6-diaminopimelate. ATP + UDP-N-acetylmuramoyl-L-alanyl-D-glutamate + meso-2,6-Diaminoheptanedioate <=> ADP + Orthophosphate + UDP-N-acetylmuramoyl-L-alanyl-gamma-D-glutamyl-meso-2,6-diaminopimelate (R02788, EC 6.3.2.13). Catalysed by UDP-N-acetylmuramoyl-L-alanyl-D-glutamate--2,6-diaminopimelate ligase: OEM_20900.
- UDP-N-acetylmuramoyl-L-alanyl-gamma-D-glutamyl-meso-2,6-diaminopimelate + D-Alanyl-D-alanine => UDP-N-acetylmuramoyl-L-alanyl-D-glutamyl-6-carboxy-L-lysyl-D-alanyl-D-alanine. ATP + UDP-N-acetylmuramoyl-L-alanyl-gamma-D-glutamyl-meso-2,6-diaminopimelate + D-Alanyl-D-alanine <=> ADP + Orthophosphate + UDP-N-acetylmuramoyl-L-alanyl-D-glutamyl-6-carboxy-L-lysyl-D-alanyl-D-alanine (R04617, EC 6.3.2.10). Catalysed by UDP-N-acetylmuramoyl-tripeptide--D-alanyl-D-alanine ligase: OEM_20910.
- UDP-N-acetylmuramoyl-L-alanyl-D-glutamyl-6-carboxy-L-lysyl-D-alanyl-D-alanine + di-trans,poly-cis-Undecaprenyl phosphate => Undecaprenyl-diphospho-N-acetylmuramoyl-L-alanyl-D-glutamyl-meso-2,6-diaminopimeloyl-D-alanyl-D-alanine. UDP-N-acetylmuramoyl-L-alanyl-D-glutamyl-6-carboxy-L-lysyl-D-alanyl-D-alanine + di-trans,poly-cis-Undecaprenyl phosphate <=> UMP + Undecaprenyl-diphospho-N-acetylmuramoyl-L-alanyl-D-glutamyl-meso-2,6-diaminopimeloyl-D-alanyl-D-alanine (R05630, EC 2.7.8.13). Catalysed by phospho-N-acetylmuramoyl-pentapeptide-transferase: OEM_20920.
- Undecaprenyl-diphospho-N-acetylmuramoyl-L-alanyl-D-glutamyl-meso-2,6-diaminopimeloyl-D-alanyl-D-alanine => Undecaprenyl-diphospho-N-acetylmuramoyl-(N-acetylglucosamine)-L-alanyl-D-glutamyl-meso-2,6-diaminopimeloyl-D-alanyl-D-alanine. Undecaprenyl-diphospho-N-acetylmuramoyl-L-alanyl-D-glutamyl-meso-2,6-diaminopimeloyl-D-alanyl-D-alanine + UDP-N-acetyl-alpha-D-glucosamine <=> Undecaprenyl-diphospho-N-acetylmuramoyl-(N-acetylglucosamine)-L-alanyl-D-glutamyl-meso-2,6-diaminopimeloyl-D-alanyl-D-alanine + UDP (R05032, EC 2.4.1.227). Catalysed by UDP-N-acetylglucosamine--N-acetylmuramyl-(pentapeptide) pyrophosphoryl-undecaprenol N-acetylglucosamine transferase: OEM_20950.
- UDP-N-acetyl-3-(1-carboxyvinyl)-D-glucosamine => UDP-N-acetylmuramate. UDP-N-acetylmuramate + NADP+ <=> UDP-N-acetyl-3-(1-carboxyvinyl)-D-glucosamine + NADPH + H+ (R03192, EC 1.3.1.98). Catalysed by UDP-N-acetylmuramate dehydrogenase: OEM_45750.
- D-Alanine <=> D-Alanyl-D-alanine. ATP + 2 D-Alanine <=> ADP + Orthophosphate + D-Alanyl-D-alanine (R01150, EC 6.3.2.4). Catalysed by D-alanine-D-alanine ligase: OEM_37140.
- di-trans,poly-cis-Undecaprenyl diphosphate => di-trans,poly-cis-Undecaprenyl phosphate. di-trans,poly-cis-Undecaprenyl diphosphate + H2O <=> di-trans,poly-cis-Undecaprenyl phosphate + Orthophosphate (R05627, EC 3.6.1.27). Catalysed by undecaprenyl-diphosphatase: OEM_25350.

Other genes on the map:
- OEM_20870: pbpB [K03587; EC 3.4.16.4]
- OEM_00180: PbpA protein [K05364]
- OEM_36670: dacB [K07258; EC 3.4.16.4]
- OEM_42010: D-alanyl-D-alanine carboxypeptidase [K07258; EC 3.4.16.4]
- OEM_04470: D-alanyl-D-alanine carboxypeptidase/D-alanyl-D-alanine-endopeptidase [K07259; EC 3.4.16.4, 3.4.21.-]

Name of this pathway: Peptidoglycan biosynthesis - Mycobacterium intracellulare subsp. yongonense
KEGG pathway myo00550
Class: Metabolism > Glycan biosynthesis and metabolism

Peptidoglycan is a macromolecule made of long aminosugar strands cross-linked by short peptides. It forms the cell wall in bacteria surrounding the cytoplasmic membrane. The glycan strands are typically comprised of repeating N-acetylglucosamine (GlcNAc) and N-acetylmuramic acid (MurNAc) disaccharides. Each MurNAc is linked to a peptide of three to five amino acid residues. Disaccharide subunits are first assembled on the cytoplasmic side of the bacterial membrane on a polyisoprenoid anchor (lipid I and II). Polymerization of disaccharide subunits by transglycosylases and cross-linking of glycan strands by transpeptidases occur on the other side of the membrane. Bacterial cell wall biosynthesis inhibitors form a major class of antibiotics.
